Path2Models BMID000000142379: Steroid hormone biosynthesis
Organism: Pan paniscus
89 reactions and 39 genes.
The model assigns no subsystems; reactions are grouped by the KEGG pathway of their KEGG reaction, so a group may be only a fragment of its pathway. Arrows are two-way because the pipeline did not curate directions.

1. Cholesterol-sulfate sulfohydrolase (MNXR32435_i), EC 3.1.6.2
   H2O + cholesterol sulfate ⇌ H(+) + cholesterol + sulfate  (intracellular)
   Genes: STS

2. 3'-phosphoadenylyl-sulfate:cholesterol sulfotransferase (MNXR30888_i), EC 2.8.2.14, 2.8.2.15, 2.8.2.2
   H(+) + adenosine 3',5'-bisphosphate + cholesterol sulfate ⇌ cholesterol + 3'-phosphoadenosine-5'-phosphosulfate  (intracellular)
   Genes: SULT2B1

3. R02723 (MNXR59392_i), EC 1.14.15.6
   cholesterol + dioxygen + 2 reduced adrenal ferredoxin ⇌ 2 oxidized adrenodoxin + H2O + (22R)-22-hydroxycholesterol  (intracellular)
   Genes: CYP11A1

4. 22beta-Hydroxycholesterol:oxygen oxidoreductase (side-chain-cleaving) (MNXR59723_i), EC 1.14.15.6
   dioxygen + 2 reduced adrenal ferredoxin + (22R)-22-hydroxycholesterol ⇌ 2 oxidized adrenodoxin + (20R,22R)-20,22-dihydroxycholesterol + H2O  (intracellular)
   Genes: CYP11A1

5. Cholesterol:oxygen oxidoreductase (side-chain-cleaving) (MNXR59255_i), EC 1.14.15.6
   2 H(+) + cholesterol + dioxygen + 2 reduced adrenal ferredoxin ⇌ 2 oxidized adrenodoxin + H2O + 20-hydroxycholesterol  (intracellular)
   Genes: CYP11A1

6. 20alpha-Hydroxycholesterol:oxygen oxidoreductase (side-chain-cleaving) (MNXR15804_i), EC 1.14.15.6
   2 H(+) + 20-hydroxycholesterol + dioxygen + 2 reduced adrenal ferredoxin ⇌ 2 oxidized adrenodoxin + (20R,22R)-20,22-dihydroxycholesterol + H2O  (intracellular)
   Genes: CYP11A1

7. 17alpha,20alpha-Dihydroxycholesterol:oxygen oxidoreductase (side-chain-cleaving) (MNXR15753_i), EC 1.14.15.6
   4 H(+) + 2 dioxygen + (20R)-17alpha,20-dihydroxycholesterol + 4 reduced adrenal ferredoxin ⇌ 4 oxidized adrenodoxin + 3 H2O + 17alpha-hydroxypregnenolone + 4-methylpentanal  (intracellular)
   Genes: CYP11A1

8. 20alpha,22beta-Dihydroxycholesterol,ferredoxin:oxygen oxidoreductase (side-chain-cleaving) (MNXR59566_i), EC 1.14.15.6
   (20R,22R)-20,22-dihydroxycholesterol + dioxygen + 2 reduced adrenal ferredoxin ⇌ 2 oxidized adrenodoxin + 2 H2O + pregnenolone + 4-methylpentanal  (intracellular)
   Genes: CYP11A1

9. Corticosterone,reduced-adrenal-ferredoxin:oxygen oxidoreductase (18-hydroxylating) (MNXR15294_i), EC 1.14.15.4, 1.14.15.5
   dioxygen + reduced adrenal ferredoxin + corticosterone ⇌ oxidized adrenodoxin + 18-hydroxycorticosterone + H2O  (intracellular)
   Genes: CYP11B2

10. Androstenedione,reduced-adrenal-ferredoxin:oxygen oxidoreductase (11-hydroxylating) (MNXR15130_i), EC 1.14.15.4
   oxidized adrenodoxin + H2O + 11beta-hydroxyandrost-4-ene-3,17-dione ⇌ androstenedione + dioxygen + reduced adrenal ferredoxin  (intracellular)
   Genes: CYP11B2 or CYP11B1

11. R03263 (MNXR59468_i), EC 1.14.15.4, 1.14.15.5
   H(+) + 18-hydroxycorticosterone + dioxygen + reduced adrenal ferredoxin ⇌ oxidized adrenodoxin + aldosterone + 2 H2O  (intracellular)
   Genes: CYP11B2

12. 11beta,21-Dihydroxy-3,20-oxo-5beta-pregnan-18-al:NADP+ delta4-oxidoreductase (MNXR6235_i), EC 1.3.1.3, 1.3.99.6
   H(+) + aldosterone + NADPH ⇌ 11beta,21-Dihydroxy-3,20-oxo-5beta-pregnan-18-al + NADP(+)  (intracellular)
   Genes: AKR1D1

13. Estradiol-17beta:NADP+ 17-oxidoreductase (MNXR3028_i), EC 1.1.1.51, 1.1.1.62
   H(+) + estrone + NADPH ⇌ 17beta-estradiol + NADP(+)  (intracellular)
   Genes: HSD17B12 or HSD17B2 or LOC100984876 or LOC100985156 or HSD17B8 or LOC100994126 or HSD17B6

14. Estradiol-17beta:NAD+ 17-oxidoreductase (MNXR3033_i), EC 1.1.1.51, 1.1.1.62
   H(+) + NADH(2-) + estrone ⇌ 17beta-estradiol + NAD(+)  (intracellular)
   Genes: HSD17B12 or HSD17B2 or LOC100984876 or LOC100985156 or HSD17B8 or LOC100994126 or HSD17B6

15. R03089 (MNXR6102_i), EC 1.14.14.1
   H2O + estriol + NADP(+) ⇌ H(+) + 17beta-estradiol + dioxygen + NADPH  (intracellular)
   Genes: CYP1A1

16. R03088 (MNXR5516_i), EC 1.14.14.1
   H2O + 2-hydroxy-17beta-estradiol + NAD(+) ⇌ H(+) + NADH(2-) + 17beta-estradiol + dioxygen  (intracellular)
   Genes: CYP1B1

17. R03090 (MNXR4021_i), EC 1.14.14.1
   H2O + 2-hydroxy-17beta-estradiol + NADP(+) ⇌ H(+) + 17beta-estradiol + dioxygen + NADPH  (intracellular)
   Genes: CYP1B1

18. UDPglucuronate beta-D-glucuronosyltransferase(acceptor-unspecific) (MNXR56021_i), EC 2.4.1.17
   H(+) + UDP + 17alpha-estradiol 3-glucosiduronate ⇌ 17beta-estradiol + UDP-alpha-D-glucuronate(3-)  (intracellular)
   Genes: LOC100973813 or UGT2B4 or LOC100976704 or LOC100977378 or LOC100978938 or LOC100984166

19. 19-oxotestosterone,reduced-flavoprotein:oxygen oxidoreductase (aromatizing, formate-forming) (MNXR24682_i), EC 1.14.14.1
   H2O + an oxidized flavoprotein + 17beta-estradiol + formate ⇌ a reduced flavoprotein + 19-oxo-testosterone + dioxygen  (intracellular)
   Genes: CYP19A1

20. androstenedione,reduced-flavoprotein:oxygen 19-oxidoreductase (MNXR38046_i), EC 1.14.14.1
   H2O + an oxidized flavoprotein + 19-hydroxyandrost-4-ene-3,17-dione ⇌ a reduced flavoprotein + androstenedione + dioxygen  (intracellular)
   Genes: CYP19A1

21. testosterone,reduced-flavoprotein:oxygen 19-oxidoreductase (MNXR24680_i), EC 1.14.14.1
   H2O + an oxidized flavoprotein + 19-hydroxytestosterone ⇌ a reduced flavoprotein + testosterone + dioxygen  (intracellular)
   Genes: CYP19A1

22. 19-hydroxyandrostenedione,reduced-flavoprotein:oxygen 19-oxidoreductase (MNXR38047_i), EC 1.14.14.1
   2 H2O + an oxidized flavoprotein + 3,17-dioxoandrost-4-en-19-al ⇌ a reduced flavoprotein + dioxygen + 19-hydroxyandrost-4-ene-3,17-dione  (intracellular)
   Genes: CYP19A1

23. 19-oxoandrostenedione,reduced-flavoprotein:oxygen oxidoreductase (aromatizing, formate-forming) (MNXR24679_i), EC 1.14.14.1
   H2O + an oxidized flavoprotein + estrone + formate ⇌ a reduced flavoprotein + 3,17-dioxoandrost-4-en-19-al + dioxygen  (intracellular)
   Genes: CYP19A1

24. 19-hydroxytestosterone,reduced-flavoprotein:oxygen 19-oxidoreductase (MNXR24681_i), EC 1.14.14.1
   2 H2O + an oxidized flavoprotein + 19-oxo-testosterone ⇌ a reduced flavoprotein + 19-hydroxytestosterone + dioxygen  (intracellular)
   Genes: CYP19A1

25. 20alpha-Hydroxycholesterol,hydrogen-donor:oxygen oxidoreductase (17-alpha-hydroxylating) (MNXR15803_i), EC 1.14.99.9
   H2O + (20R)-17alpha,20-dihydroxycholesterol + NADP(+) ⇌ H(+) + 20-hydroxycholesterol + dioxygen + NADPH  (intracellular)
   Genes: CYP17A1

26. pregnenolone,NADPH:oxygen oxidoreductase (7alpha-hydroxylating) (MNXR18516_i), EC 1.14.13.100
   H(+) + pregnenolone + dioxygen + NADPH ⇌ 7alpha-Hydroxypregnenolone + H2O + NADP(+)  (intracellular)
   Genes: CYP7B1

27. R03408 (MNXR5502_i), EC 1.1.1.147, 1.14.14.1
   H2O + 16alpha-hydroxydehydroepiandrosterone + NADP(+) ⇌ H(+) + dehydroepiandrosterone + dioxygen + NADPH  (intracellular)
   Genes: CYP1A1 or CYP3A5 or CYP3A4 or CYP3A43

28. 3'-phosphoadenylylsulfate:alcohol sulfotransferase (MNXR1558_i), EC 2.8.2.14, 2.8.2.15, 2.8.2.2, 2.8.2.4
   H(+) + adenosine 3',5'-bisphosphate + 3beta-hydroxyandrost-5-en-17-one 3-sulfate ⇌ dehydroepiandrosterone + 3'-phosphoadenosine-5'-phosphosulfate  (intracellular)
   Genes: SULT2B1

29. 3beta-Hydroxyandrost-5-en-17-one 3-sulfate sulfohydrolase (MNXR4940_i), EC 3.1.6.2
   H2O + 3beta-hydroxyandrost-5-en-17-one 3-sulfate ⇌ H(+) + dehydroepiandrosterone + sulfate  (intracellular)
   Genes: STS

30. 3beta-Hydroxyandrost-5-en-17-one:NAD+ 3-oxidoreductase/delta5-delta-4 isomerase (MNXR3038_i), EC 1.1.1.145, 5.3.3.1
   H(+) + NADH(2-) + androstenedione ⇌ dehydroepiandrosterone + NAD(+)  (intracellular)
   Genes: HSD3B2 or LOC100983009

31. 3beta-hydroxyandrost-5-en-17-one,NADPH:oxygen oxidoreductase (7alpha-hydroxylating) (MNXR34768_i), EC 1.14.13.17, 1.14.13.60
   H2O + NADP(+) + 7alpha-Hydroxydehydroepiandrosterone ⇌ H(+) + dehydroepiandrosterone + dioxygen + NADPH  (intracellular)
   Genes: CYP7A1

32. 17alpha-hydroxypregnenolone,hydrogen-donor:oxygen oxidoreductase (side-chain-cleaving, acetate-formig) (MNXR60837_i), EC 1.14.99.9
   H2O + acetate + dehydroepiandrosterone + an oxidized electron acceptor ⇌ AH2 + dioxygen + 17alpha-hydroxypregnenolone  (intracellular)
   Genes: CYP17A1

33. Pregnenolone,hydrogen-donor:oxygen oxidoreductase (17-alpha-hydroxylating) (MNXR59530_i), EC 1.14.99.9
   H2O + 17alpha-hydroxypregnenolone + an oxidized electron acceptor ⇌ AH2 + pregnenolone + dioxygen  (intracellular)
   Genes: CYP17A1

34. Progesterone,hydrogen-donor:oxygen oxidoreductase (17-alpha-hydroxylating) (MNXR59343_i), EC 1.14.99.9
   H2O + 17alpha-hydroxyprogesterone + an oxidized electron acceptor ⇌ AH2 + progesterone + dioxygen  (intracellular)
   Genes: CYP17A1

35. Steroid,hydrogen-donor:oxygen oxidoreductase (17-alpha-hydroxylating) (MNXR59722_i), EC 1.14.99.9
   H2O + 21-Deoxycortisol + an oxidized electron acceptor ⇌ AH2 + 11beta-hydroxyprogesterone + dioxygen  (intracellular)
   Genes: CYP17A1

36. 17beta-Hydroxyandrostan-3-one:(acceptor) delta4-oxidoreductase (MNXR57764_i), EC 1.3.99.5
   17beta-hydroxy-5alpha-androstan-3-one + an oxidized electron acceptor ⇌ AH2 + testosterone  (intracellular)
   Genes: SRD5A1 or SRD5A2 or SRD5A3

37. 17alpha-hydroxyprogesterone,hydrogen-donor:oxygen oxidoreductase (side-chain-cleaving, acetate-formig) (MNXR60838_i), EC 1.14.99.9
   H2O + androstenedione + acetate + an oxidized electron acceptor ⇌ AH2 + 17alpha-hydroxyprogesterone + dioxygen  (intracellular)
   Genes: CYP17A1

38. 5beta-Pregnane-3,20-dione:(acceptor) delta4-oxidoreductase (MNXR59347_i), EC 1.3.99.6
   AH2 + progesterone ⇌ 5beta-pregnane-3,20-dione + an oxidized electron acceptor  (intracellular)
   Genes: AKR1D1

39. 3-Oxo-5beta-steroid:NADP+ delta4-oxidoreductase (MNXR12708_i), EC 1.3.1.-, 1.3.1.3, 1.3.99.6
   H(+) + progesterone + NADPH ⇌ 5beta-pregnane-3,20-dione + NADP(+)  (intracellular)
   Genes: AKR1D1

40. 5alpha-Dihydrodeoxycorticosterone:NADP+ 5-oxidoreductase (MNXR18521_i), EC 1.3.1.30
   H(+) + NADPH + 11-deoxycorticosterone ⇌ NADP(+) + 5alpha-Dihydrodeoxycorticosterone  (intracellular)
   Genes: SRD5A1 or SRD5A2 or SRD5A3

41. 3alpha,21-dihydroxy-5alpha-pregnan-20-one:NADP+ 3-oxidoreductase (A-specific) (MNXR12867_i), EC 1.1.1.213
   H(+) + 5alpha-Dihydrodeoxycorticosterone + NADPH ⇌ NADP(+) + Allotetrahydrodeoxycorticosterone  (intracellular)
   Genes: AKR1C3

42. Corticosterone:NADP+ 11-oxidoreductase (MNXR5957_i), EC 1.1.1.-, 1.1.1.146
   H(+) + 11-Dehydrocorticosterone + NADPH ⇌ NADP(+) + corticosterone  (intracellular)
   Genes: HSD11B1

43. 11-deoxycorticosterone,reduced ferredoxin:oxygen oxidoreductase (11-hydroxylating) (MNXR15464_i), EC 1.14.15.4
   reduced ferredoxin + dioxygen + 11-deoxycorticosterone ⇌ oxidized ferredoxin + H2O + corticosterone  (intracellular)
   Genes: CYP11B2 or CYP11B1

44. Corticosterone:NAD+ 11-oxidoreductase (MNXR6129_i), EC 1.1.1.-, 1.1.1.146
   H(+) + NADH(2-) + 11-Dehydrocorticosterone ⇌ NAD(+) + corticosterone  (intracellular)
   Genes: HSD11B2

45. 21-Hydroxypregnenolone:NAD+ 3-oxidoreductase (MNXR6029_i), EC 1.1.1.145, 5.3.3.1
   H(+) + NADH(2-) + 11-deoxycorticosterone ⇌ 21-hydroxypregnenolone + NAD(+)  (intracellular)
   Genes: HSD3B2 or LOC100983009

46. Pregnenolone:NAD+ 3-oxidoreductase (MNXR3037_i), EC 1.1.1.145, 1.1.1.51, 5.3.3.1
   H(+) + NADH(2-) + progesterone ⇌ pregnenolone + NAD(+)  (intracellular)
   Genes: HSD3B2 or LOC100983009

47. 17alpha-Hydroxypregnenolone:NAD+ 3-oxidoreductase (MNXR3039_i), EC 1.1.1.145, 5.3.3.1
   H(+) + NADH(2-) + 17alpha-hydroxyprogesterone ⇌ 17alpha-hydroxypregnenolone + NAD(+)  (intracellular)
   Genes: HSD3B2 or LOC100983009

48. 17alpha-Hydroxypregnenolone acetaldehyde-lyase (MNXR13029_i), EC 4.1.2.30
   dehydroepiandrosterone + acetaldehyde ⇌ 17alpha-hydroxypregnenolone  (intracellular)
   Genes: CYP17A1

49. 11-Deoxycortisol delta5-delat4-isomerase (MNXR15800_i), EC 1.1.1.145, 5.3.3.1
   H(+) + NADH(2-) + 11-deoxycortisol ⇌ 17alpha,21-dihydroxypregnenolone + NAD(+)  (intracellular)
   Genes: HSD3B2 or LOC100983009

50. 17alpha,21-dihydroxypregnenolone:oxygen oxidoreductase (11-hydroxylating) (MNXR15801_i), EC 1.14.15.4
   reduced ferredoxin + 17alpha,21-dihydroxypregnenolone + dioxygen ⇌ oxidized ferredoxin + H2O + 11beta,17alpha,21-Trihydroxypregnenolone  (intracellular)
   Genes: CYP11B2 or CYP11B1

51. Cortisol delta5-delat4-isomerase (MNXR15171_i), EC 1.1.1.145, 5.3.3.1
   H(+) + NADH(2-) + cortisol ⇌ 11beta,17alpha,21-Trihydroxypregnenolone + NAD(+)  (intracellular)
   Genes: HSD3B2 or LOC100983009

52. 16alpha-Hydroxyandrost-4-ene-3,17-dione delta5-delat4-isomerase (MNXR5536_i), EC 1.1.1.145, 5.3.3.1
   H(+) + NADH(2-) + 16alpha-hydroxyandrost-4-ene-3,17-dione ⇌ 16alpha-hydroxydehydroepiandrosterone + NAD(+)  (intracellular)
   Genes: HSD3B2 or LOC100983009

53. Testosterone delta5-delat4-isomerase (MNXR5771_i), EC 1.1.1.145, 5.3.3.1
   H(+) + NADH(2-) + testosterone ⇌ androst-5-ene-3beta,17beta-diol + NAD(+)  (intracellular)
   Genes: HSD3B2 or LOC100983009

54. 11beta,17beta-dihydroxy-4-androsten-3-one:NAD+ 17-oxidoreductase (MNXR18518_i), EC 1.1.1.62
   H(+) + NADH(2-) + 11beta-hydroxyandrost-4-ene-3,17-dione ⇌ 11beta,17beta-Dihydroxy-4-androsten-3-one + NAD(+)  (intracellular)
   Genes: HSD17B12 or HSD17B2 or LOC100984876 or LOC100985156 or HSD17B8 or LOC100994126 or HSD17B6

55. 11beta,17beta-dihydroxy-4-androsten-3-one:NADP+ 17-oxidoreductase (MNXR18530_i), EC 1.1.1.62
   H(+) + 11beta-hydroxyandrost-4-ene-3,17-dione + NADPH ⇌ NADP(+) + 11beta,17beta-Dihydroxy-4-androsten-3-one  (intracellular)
   Genes: HSD17B12 or HSD17B2 or LOC100984876 or LOC100985156 or HSD17B8 or LOC100994126 or HSD17B6

56. Tetrahydrocorticosterone:NADP+ 11-oxidoreductase (MNXR6189_i), EC 1.1.1.146
   H(+) + 3alpha,21-Dihydroxy-5beta-pregnane-11,20-dione + NADPH ⇌ Tetrahydrocorticosterone + NADP(+)  (intracellular)
   Genes: HSD11B1

57. 5alpha-pregnane-3,20-dione:NADP+ 5-oxidoreductase (MNXR7240_i), EC 1.3.1.22, 1.3.1.30
   H(+) + progesterone + NADPH ⇌ 5alpha-pregnane-3,20-dione + NADP(+)  (intracellular)
   Genes: SRD5A1 or SRD5A2 or SRD5A3

58. 3alpha-hydroxy-5alpha-pregnan-20-one:NADP+ 3-oxidoreductase (A-specific) (MNXR57746_i), EC 1.1.1.213, 1.1.1.50
   H(+) + 5alpha-pregnane-3,20-dione + NADPH ⇌ 3beta-hydroxy-5beta-pregnan-20-one + NADP(+)  (intracellular)
   Genes: AKR1C3

59. 5alpha-pregnane-3alpha,20alpha-diol:NADP+ oxidoreductase (A-specific) (MNXR18524_i), EC 1.1.1.213
   H(+) + NADPH + 5alpha-Pregnan-20alpha-ol-3-one ⇌ NADP(+) + 5alpha-Pregnane-3alpha,20alpha-diol  (intracellular)
   Genes: AKR1C3

60. 11beta,17alpha,21-Trihydroxy-5beta-pregnane-3,20-dione:NADP+ delta4-oxidoreductase (MNXR6241_i), EC 1.3.1.3
   H(+) + cortisol + NADPH ⇌ 11beta,17alpha,21-Trihydroxy-5beta-pregnane-3,20-dione + NADP(+)  (intracellular)
   Genes: AKR1D1

61. 17alpha,21-dihydroxy-5beta-pregnane-3,11,20-trione:NADP+ delta4-oxidoreductase (MNXR5422_i), EC 1.3.1.3
   H(+) + NADPH + cortisone ⇌ 17,21-dihydroxy-5beta-pregnane-3,11,20-trione + NADP(+)  (intracellular)
   Genes: AKR1D1

62. Cortisol:NADP+ 11-oxidoreductase (MNXR3026_i), EC 1.1.1.-, 1.1.1.146
   H(+) + NADPH + cortisone ⇌ NADP(+) + cortisol  (intracellular)
   Genes: HSD11B1

63. steroid,reduced ferredoxin:oxygen oxidoreductase (11-hydroxylating) (MNXR15172_i), EC 1.14.15.4
   oxidized ferredoxin + H2O + cortisol ⇌ 11-deoxycortisol + reduced ferredoxin + dioxygen  (intracellular)
   Genes: CYP11B2 or CYP11B1

64. progesterone,reduced ferredoxin:oxygen oxidoreductase (11-hydroxylating) (MNXR14991_i), EC 1.14.15.4
   reduced ferredoxin + progesterone + dioxygen ⇌ oxidized ferredoxin + H2O + 11beta-hydroxyprogesterone  (intracellular)
   Genes: CYP11B2 or CYP11B1

65. steroid,reduced-adrenal-ferredoxin:oxygen oxidoreductase (11-hydroxylating) (MNXR15311_i), EC 1.14.15.4
   reduced ferredoxin + 17alpha-hydroxyprogesterone + dioxygen ⇌ oxidized ferredoxin + H2O + 21-Deoxycortisol  (intracellular)
   Genes: CYP11B2 or CYP11B1

66. R02356 (MNXR6187_i), EC 1.14.14.1
   H2O + 16alpha-hydroxyestrone + NADP(+) ⇌ H(+) + estrone + dioxygen + NADPH  (intracellular)
   Genes: CYP1A1 or CYP3A5 or CYP3A4 or CYP3A43

67. UDPglucuronate beta-D-glucuronosyltransferase(acceptor-unspecific) (MNXR56015_i), EC 2.4.1.17
   UDP + estrone glucuronide ⇌ estrone + UDP-alpha-D-glucuronate(3-)  (intracellular)
   Genes: LOC100973813 or UGT2B4 or LOC100976704 or LOC100977378 or LOC100978938 or LOC100984166

68. R02354 (MNXR5686_i), EC 1.14.14.1
   H2O + 2-hydroxyestrone + NAD(+) ⇌ H(+) + NADH(2-) + estrone + dioxygen  (intracellular)
   Genes: CYP1A1

69. R02355 (MNXR5982_i), EC 1.14.14.1
   H2O + 2-hydroxyestrone + NADP(+) ⇌ H(+) + estrone + dioxygen + NADPH  (intracellular)
   Genes: CYP1A1

70. 3'-Phosphoadenylylsulfate:estrone 3-sulfotransferase (MNXR1918_i), EC 2.8.2.15, 2.8.2.4
   H(+) + estrone 3-sulfate + adenosine 3',5'-bisphosphate ⇌ estrone + 3'-phosphoadenosine-5'-phosphosulfate  (intracellular)
   Genes: SULT1E1

71. 3'-phosphoadenylyl-sulfate:pregnenolone sulfotransferase (MNXR55856_i), EC 2.8.2.14, 2.8.2.15, 2.8.2.2
   H(+) + pregnenolone sulfate + adenosine 3',5'-bisphosphate ⇌ pregnenolone + 3'-phosphoadenosine-5'-phosphosulfate  (intracellular)
   Genes: SULT2B1

72. Pregnenolone-sulfate sulfohydrolase (MNXR55923_i), EC 3.1.6.2
   H2O + pregnenolone sulfate ⇌ H(+) + pregnenolone + sulfate  (intracellular)
   Genes: STS

73. Cortisol:NAD+ 11-oxidoreductase (MNXR3027_i), EC 1.1.1.-, 1.1.1.146
   H(+) + NADH(2-) + cortisone ⇌ cortisol + NAD(+)  (intracellular)
   Genes: HSD11B2 or HSD11B1

74. Testosterone:NAD+ 17-oxidoreductase (MNXR3029_i), EC 1.1.1.239, 1.1.1.51, 1.1.1.62, 1.1.1.63
   H(+) + NADH(2-) + androstenedione ⇌ testosterone + NAD(+)  (intracellular)
   Genes: HSD17B2 or HSD17B8 or HSD17B6 or HSD17B3 or AKR1C3

75. Estriol:NAD+ 17-oxidoreductase (MNXR5586_i), EC 1.1.1.62
   H(+) + NADH(2-) + 16alpha-hydroxyestrone ⇌ estriol + NAD(+)  (intracellular)
   Genes: HSD17B12 or HSD17B2 or LOC100984876 or LOC100985156 or HSD17B8 or LOC100994126 or HSD17B6

76. UDPglucuronate beta-D-glucuronosyltransferase(acceptor-unspecific) (MNXR56023_i), EC 2.4.1.17
   UDP + 16-Glucuronide-estriol ⇌ estriol + UDP-alpha-D-glucuronate(3-)  (intracellular)
   Genes: LOC100973813 or UGT2B4 or LOC100976704 or LOC100977378 or LOC100978938 or LOC100984166

77. Estriol:NADP+ 17-oxidoreductase (MNXR5485_i), EC 1.1.1.62
   H(+) + 16alpha-hydroxyestrone + NADPH ⇌ estriol + NADP(+)  (intracellular)
   Genes: HSD17B12 or HSD17B2 or LOC100984876 or LOC100985156 or HSD17B8 or LOC100994126 or HSD17B6

78. Testosterone:NADP+ 17-oxidoreductase (MNXR3030_i), EC 1.1.1.239, 1.1.1.51, 1.1.1.62, 1.1.1.63, 1.1.1.64
   H(+) + androstenedione + NADPH ⇌ testosterone + NADP(+)  (intracellular)
   Genes: HSD17B3 or AKR1C3 or HSD17B2 or HSD17B8 or HSD17B6

79. 11beta-Hydroxyandrost-4-ene-3,17-dione:NADP+ 11-oxidoreductase (MNXR5620_i), EC 1.1.1.146
   H(+) + Adrenosterone + NADPH ⇌ 11beta-hydroxyandrost-4-ene-3,17-dione + NADP(+)  (intracellular)
   Genes: HSD11B1

80. 5beta-androstane-3,17-dione:NADP+ 4,5-oxidoreductase (MNXR4901_i), EC 1.3.1.3, 1.3.99.5
   H(+) + androstenedione + NADPH ⇌ 5beta-androstane-3,17-dione + NADP(+)  (intracellular)
   Genes: AKR1D1

81. 5alpha-Androstane-3,17-dione + NADP+ <=> Androstenedione + NADPH + H+ (R10242_i), EC 1.3.1.22
   5alpha-androstane-3,17-dione + NADP(+) ⇌ androstenedione + NADPH + H(+)  (intracellular)
   Genes: SRD5A1 or SRD5A2 or SRD5A3

82. 5beta-dihydrotestosterone:NADP+ 4,5-oxidoreductase (MNXR4902_i), EC 1.3.1.22, 1.3.1.3, 1.3.1.30, 1.3.99.5
   H(+) + testosterone + NADPH ⇌ NADP(+) + 17beta-hydroxy-5alpha-androstan-3-one  (intracellular)
   Genes: AKR1D1

83. 17beta-hydroxysteroid UDP-glucuronosyltransferase (MNXR56018_i), EC 2.4.1.17
   UDP + testosterone glucuronide ⇌ testosterone + UDP-alpha-D-glucuronate(3-)  (intracellular)
   Genes: LOC100973813 or UGT2B4 or LOC100976704 or LOC100977378 or LOC100978938 or LOC100984166

84. UDPglucuronate beta-D-glucuronosyltransferase(acceptor-unspecific) (MNXR56022_i), EC 2.4.1.17
   UDP + Etiocholan-3alpha-ol-17-one 3-glucuronide ⇌ 3alpha-hydroxy-5beta-androstan-17-one + UDP-alpha-D-glucuronate(3-)  (intracellular)
   Genes: LOC100973813 or UGT2B4 or LOC100976704 or LOC100977378 or LOC100978938 or LOC100984166

85. UDPglucuronate beta-D-glucuronosyltransferase(acceptor-unspecific) (MNXR56017_i), EC 2.4.1.17
   UDP + androsterone glucuronide ⇌ UDP-alpha-D-glucuronate(3-) + androsterone  (intracellular)
   Genes: LOC100973813 or UGT2B4 or LOC100976704 or LOC100977378 or LOC100978938 or LOC100984166

86. UDPglucuronate beta-D-glucuronosyltransferase(acceptor-unspecific) (MNXR59631_i), EC 2.4.1.17
   2-methoxyestrone + UDP-alpha-D-glucuronate(3-) ⇌ H(+) + UDP + 2-Methoxyestrone 3-glucuronide  (intracellular)
   Genes: LOC100973813 or UGT2B4 or LOC100976704 or LOC100977378 or LOC100978938 or LOC100984166

87. UDPglucuronate beta-D-glucuronosyltransferase(acceptor-unspecific) (MNXR59632_i), EC 2.4.1.17
   H(+) + UDP + 2-Methoxy-estradiol-17beta 3-glucuronide ⇌ 2-methoxy-17beta-estradiol + UDP-alpha-D-glucuronate(3-)  (intracellular)
   Genes: LOC100973813 or UGT2B4 or LOC100976704 or LOC100977378 or LOC100978938 or LOC100984166

88. R04764 (MNXR5853_i), EC 2.1.1.6
   H(+) + S-adenosyl-L-homocysteine + 2-methoxy-17beta-estradiol ⇌ S-adenosyl-L-methionine + 2-hydroxy-17beta-estradiol  (intracellular)
   Genes: COMT

89. S-adenosyl-L-methionine:2-Hydroxyestrone O-methyltransferase (MNXR5514_i), EC 2.1.1.6
   H(+) + S-adenosyl-L-homocysteine + 2-methoxyestrone ⇌ S-adenosyl-L-methionine + 2-hydroxyestrone  (intracellular)
   Genes: COMT